SRR9220534.asm1 (Gibbons-Lab/2021_microbiome_course_data): Cell Envelope Biosynthesis, Cellulose Metabolism
Organism: an organism or community that the file does not name
3 reactions and 5 genes.
The model file names no subsystems; reactions are grouped by the subsystem or pathway that their identifiers have in BiGG, VMH, KEGG or MetaCyc, so a group may be only a fragment of its pathway.

reaction | equation | compartment | EC | gene rule | PMID
CELLS: Cellulose synthase  UDP forming | H2O [cytosol] + 4 UDPglucose [cytosol] => Cellulose (n=4 repeating units) [periplasm] + 4 H+ [cytosol] + 4 UDP [cytosol] | several | - | k141_76_161 and k141_76_162 and k141_76_164 | -
CELASEpp: Endo 1 4 D glucanase cellolose | Cellulose (n=4 repeating units) + H2O => 2 Cellobiose | periplasm | - | k141_76_163 | -
BGLApp: Beta glucosidase  periplasmic | Cellobiose + H2O => 2 D-Glucose | periplasm | - | k141_68_119 | -

Genes: k141_68_119, k141_76_163, k141_76_161, k141_76_162, k141_76_164